Chloroalkane and chloroalkene degradation - Pseudomonas sp. VLB120
KEGG pathway psv00625
Organism: Pseudomonas sp. VLB120 (Prokaryotes > Bacteria > other Gammaproteobacteria > Pseudomonas)
The steps and any description are KEGG's general ones. This genome's genes are matched to them by orthology.
Only part of this genome's gene assignments is listed here.
Class: Metabolism > Xenobiotics biodegradation and metabolism

## Reactions
Formaldehyde => Formate. Formaldehyde + NAD+ + H2O <=> Formate + NADH + H+ (R00604, EC 1.2.1.46). Catalysed by glutathione-independent formaldehyde dehydrogenase: PVLB_23635.
trans-3-Chloro-2-propene-1-ol => trans-3-Chloroallyl aldehyde. trans-3-Chloro-2-propene-1-ol + NAD+ <=> trans-3-Chloroallyl aldehyde + NADH + H+ (R05233, EC 1.1.1.1). Catalysed by S-(hydroxymethyl)glutathione dehydrogenase / alcohol dehydrogenase: PVLB_19365; alcohol dehydrogenase, propanol-preferring: PVLB_10545.
cis-3-Chloro-2-propene-1-ol => cis-3-Chloroallyl aldehyde. cis-3-Chloro-2-propene-1-ol + NAD+ <=> cis-3-Chloroallyl aldehyde + NADH + H+ (R05234, EC 1.1.1.1). Catalysed by S-(hydroxymethyl)glutathione dehydrogenase / alcohol dehydrogenase: PVLB_19365; alcohol dehydrogenase, propanol-preferring: PVLB_10545.
